One subsystem of Lactobacillus plantarum subsp. plantarum ST-III (Tjmoutinho/Lactobacillus), a genome-scale metabolic model of Lactiplantibacillus plantarum subsp. plantarum: 3 reactions and 3 genes.
The model file names no subsystems; reactions are grouped by the subsystem or pathway that their identifiers have in BiGG, VMH, KEGG or MetaCyc, so a group may be only a fragment of its pathway.

reaction | equation | compartment | EC | gene rule | PMID
N-Acetyl-beta-alanine amidohydrolase | H2O + N-Acetyl-beta-alanine ⇌ Acetate + beta-Alanine | cytosol | 3.5.1.21 | 889932_._4_._peg_._468 | -
beta-alanyl-CoA ammonia-lyase (acryloyl-CoA-forming) | beta-Alanyl-CoA ⇌ NH3 + Acrylyl-CoA | cytosol | 4.3.1.6 | 889932_._4_._peg_._606 | -
L-aspartate 1-carboxy-lyase (beta-alanine-forming) | L-Aspartate + H+ → CO2 + beta-Alanine | cytosol | 4.1.1.11, 4.1.1.15 | 889932_._4_._peg_._2850 | -

Subsystem: beta-Alanine metabolism